# Metabolic pathways - Sulfolobus acidocaldarius DSM 639 (part 3 of 5)
KEGG pathway sai01100
Organism: Sulfolobus acidocaldarius DSM 639 (Prokaryotes > Archaea > Thermoproteota > Sulfolobus)
Derived from the reference map by orthology, which does not show that the pathway is active here.

Histidine biosynthesis, PRPP => histidine (module M00026, partly present)
(4) 5-(5-Phospho-D-ribosylaminoformimino)-1-(5-phosphoribosyl)-imidazole-4-carboxamide <=> N-(5'-Phospho-D-1'-ribulosylformimino)-5-amino-1-(5''-phospho-D-ribosyl)-4-imidazolecarboxamide (R04640, EC 5.3.1.16). Catalysed by phosphoribosylformimino-5-aminoimidazole carboxamide ribotide isomerase: hisA (Saci_1576).
(5) N-(5'-Phospho-D-1'-ribulosylformimino)-5-amino-1-(5''-phospho-D-ribosyl)-4-imidazolecarboxamide <=> D-erythro-1-(Imidazol-4-yl)glycerol 3-phosphate. N-(5'-Phospho-D-1'-ribulosylformimino)-5-amino-1-(5''-phospho-D-ribosyl)-4-imidazolecarboxamide + L-Glutamine <=> D-erythro-1-(Imidazol-4-yl)glycerol 3-phosphate + 1-(5'-Phosphoribosyl)-5-amino-4-imidazolecarboxamide + L-Glutamate (R04558, EC 4.3.2.10). Catalysed by imidazole glycerol-phosphate synthase subunit HisF: hisF (Saci_1578); imidazole glycerol-phosphate synthase subunit HisH: hisH (Saci_1581).
(6) D-erythro-1-(Imidazol-4-yl)glycerol 3-phosphate <=> 3-(Imidazol-4-yl)-2-oxopropyl phosphate. D-erythro-1-(Imidazol-4-yl)glycerol 3-phosphate <=> 3-(Imidazol-4-yl)-2-oxopropyl phosphate + H2O (R03457, EC 4.2.1.19). Catalysed by imidazoleglycerol-phosphate dehydratase: hisB (Saci_1577).
(7) 3-(Imidazol-4-yl)-2-oxopropyl phosphate <=> L-Histidinol phosphate. L-Histidinol phosphate + 2-Oxoglutarate <=> 3-(Imidazol-4-yl)-2-oxopropyl phosphate + L-Glutamate (R03243, EC 2.6.1.9). Catalysed by histidinol-phosphate aminotransferase: Saci_0454, hisC (Saci_1574).
(8) L-Histidinol phosphate <=> L-Histidinol. Reaction R03013. No gene is listed for this step.
(9) L-Histidinol <=> L-Histidinal. L-Histidinol + NAD+ <=> L-Histidinal + NADH + H+ (R03012, EC 1.1.1.23). Catalysed by histidinol dehydrogenase: Saci_1579.
(10) L-Histidinal <=> L-Histidine. L-Histidinal + H2O + NAD+ <=> L-Histidine + NADH + H+ (R01163, EC 1.1.1.23). Catalysed by histidinol dehydrogenase: Saci_1579.

Methionine biosynthesis, aspartate => homoserine => methionine (module M00017, partly present)
(1) L-Aspartate <=> 4-Phospho-L-aspartate. Reaction R00480 (Saci_1412), as in step 1 of module M00018.
(2) 4-Phospho-L-aspartate <=> L-Aspartate 4-semialdehyde. Reaction R02291 (asd), as in step 2 of module M00018.
(3) L-Aspartate 4-semialdehyde <=> L-Homoserine. Reaction R01773 (hdh), as in step 3 of module M00018. Alternatively: Reaction R01775 (hdh), as in step 3 of module M00018.
(4) L-Homoserine <=> O-Succinyl-L-homoserine. Reaction R01777. No gene is listed for this step.
(5) O-Succinyl-L-homoserine <=> L-Cystathionine. O-Succinyl-L-homoserine + L-Cysteine <=> L-Cystathionine + Succinate (R03260, EC 2.5.1.48). Catalysed by cystathionine gamma-synthase: Saci_0971.
(6) From the product of step 3: L-Homoserine <=> O-Phospho-L-homoserine. Reaction R01771 (Saci_0972), as in step 4 of module M00018.
(7) O-Phospho-L-homoserine <=> L-Cystathionine. Reaction R13363. No gene is listed for this step.
(8) L-Cystathionine <=> L-Homocysteine. Reaction R01286. No gene is listed for this step.
(9) L-Homocysteine <=> L-Methionine. 5-Methyltetrahydropteroyltri-L-glutamate + L-Homocysteine <=> Tetrahydropteroyltri-L-glutamate + L-Methionine (R04405, EC 2.1.1.14). Catalysed by 5-methyltetrahydropteroyltriglutamate--homocysteine methyltransferase: Saci_0827, metE (Saci_0828).

Siroheme biosynthesis, glutamyl-tRNA => siroheme (module M00846, partly present)
(1) L-Glutamyl-tRNA(Glu) <=> (S)-4-Amino-5-oxopentanoate. L-Glutamyl-tRNA(Glu) + NADPH + H+ <=> (S)-4-Amino-5-oxopentanoate + tRNA(Glu) + NADP+ (R04109, EC 1.2.1.70). Catalysed by glutamyl-tRNA reductase: gluTR (Saci_0777).
(2) (S)-4-Amino-5-oxopentanoate <=> 5-Aminolevulinate. 5-Aminolevulinate <=> (S)-4-Amino-5-oxopentanoate (R02272, EC 5.4.3.8). Catalysed by glutamate-1-semialdehyde 2,1-aminomutase: hemL (Saci_0779).
(3) 5-Aminolevulinate <=> Porphobilinogen. 2 5-Aminolevulinate <=> Porphobilinogen + 2 H2O (R00036, EC 4.2.1.24). Catalysed by porphobilinogen synthase: alaD (Saci_0778).
(4) Porphobilinogen <=> Hydroxymethylbilane. 4 Porphobilinogen + H2O <=> Hydroxymethylbilane + 4 Ammonia (R00084, EC 2.5.1.61). Catalysed by hydroxymethylbilane synthase: pbg (Saci_0780).
(5) Hydroxymethylbilane <=> Uroporphyrinogen III. Hydroxymethylbilane <=> Uroporphyrinogen III + H2O (R03165, EC 4.2.1.75). Catalysed by uroporphyrinogen-III synthase: Saci_0781.
(6) Uroporphyrinogen III <=> Precorrin 2. Reaction R03194 (Saci_0914, uroM), as in step 1 of module M00924.
(7) Precorrin 2 <=> Sirohydrochlorin. Reaction R03947 (Saci_0776), as in step 2 of module M00924.
(8) Sirohydrochlorin <=> Siroheme. Reaction R02864. No gene is listed for this step.

Cobalamin biosynthesis, cobyrinate a,c-diamide => cobalamin (module M00122, partly present)
(1) Cob(II)yrinate a,c diamide <=> Adenosyl cobyrinate a,c diamide. 2 ATP + 2 Cob(II)yrinate a,c diamide + [Reduced NADPH---hemoprotein reductase] <=> 2 Triphosphate + 2 Adenosyl cobyrinate a,c diamide + [Oxidized NADPH---hemoprotein reductase] (R12184, EC 2.5.1.17). Catalysed by cob(I)alamin adenosyltransferase: Saci_1571, Saci_2373.
(2) Adenosyl cobyrinate a,c diamide <=> Adenosyl cobyrinate hexaamide. Adenosyl cobyrinate a,c diamide + 4 L-Glutamine + 4 ATP + 4 H2O <=> Adenosyl cobyrinate hexaamide + 4 L-Glutamate + 4 Orthophosphate + 4 ADP (R05225, EC 6.3.5.10). Catalysed by adenosylcobyric acid synthase: Saci_0413.
(3) Adenosyl cobyrinate hexaamide <=> Adenosyl cobinamide. ATP + Adenosyl cobyrinate hexaamide + (R)-1-Aminopropan-2-ol <=> ADP + Orthophosphate + Adenosyl cobinamide (R07302, EC 6.3.1.10). Catalysed by adenosylcobinamide-phosphate synthase: cobD (Saci_0411).
(4) Adenosyl cobinamide <=> Adenosyl cobinamide phosphate. Reaction R05221 or R06558. No gene is listed for this step.
Alternative to steps 3-4: Adenosyl cobyrinate hexaamide <=> Adenosyl cobinamide phosphate. Adenosyl cobyrinate hexaamide + D-1-Aminopropan-2-ol O-phosphate + ATP <=> Adenosyl cobinamide phosphate + ADP + Orthophosphate (R06529, EC 6.3.1.10). Catalysed by adenosylcobinamide-phosphate synthase: cobD.
(5) Adenosyl cobinamide phosphate <=> Adenosine-GDP-cobinamide. Adenosyl cobinamide phosphate + GTP <=> Adenosine-GDP-cobinamide + Diphosphate (R05222, EC 2.7.7.62). Catalysed by adenosylcobinamide-phosphate guanylyltransferase: Saci_0391.
(6) New starting compound: Dimethylbenzimidazole <=> N1-(5-Phospho-alpha-D-ribosyl)-5,6-dimethylbenzimidazole. Reaction R04148. No gene is listed for this step.
(7) N1-(5-Phospho-alpha-D-ribosyl)-5,6-dimethylbenzimidazole <=> alpha-Ribazole. Reaction R04594. No gene is listed for this step.
(8) Adenosine-GDP-cobinamide + alpha-Ribazole <=> Cobamide coenzyme. Cobamide coenzyme + GMP <=> Adenosine-GDP-cobinamide + alpha-Ribazole (R05223, EC 2.7.8.26). Catalysed by adenosylcobinamide-GDP ribazoletransferase: Saci_0412.

Coenzyme A biosynthesis, archaea, 2-oxoisovalerate => 4-phosphopantoate => CoA (module M00914, partly present)
(1) 3-Methyl-2-oxobutanoic acid <=> 2-Dehydropantoate. 5,10-Methylenetetrahydrofolate + 3-Methyl-2-oxobutanoic acid + H2O <=> Tetrahydrofolate + 2-Dehydropantoate (R01226, EC 2.1.2.11). Catalysed by 3-methyl-2-oxobutanoate hydroxymethyltransferase: Saci_0948.
(2) 2-Dehydropantoate <=> (R)-Pantoate. Reaction R02472. No gene is listed for this step.
(3) (R)-Pantoate <=> (R)-4-Phosphopantoate. ATP + (R)-Pantoate <=> ADP + (R)-4-Phosphopantoate (R09378, EC 2.7.1.169). Catalysed by pantoate kinase: Saci_0950.
(4) (R)-4-Phosphopantoate <=> D-4'-Phosphopantothenate. ATP + (R)-4-Phosphopantoate + beta-Alanine <=> AMP + Diphosphate + D-4'-Phosphopantothenate (R09379, EC 6.3.2.36). Catalysed by 4-phosphopantoate---beta-alanine ligase: Saci_0949.
(5) D-4'-Phosphopantothenate <=> (R)-4'-Phosphopantothenoyl-L-cysteine. CTP + D-4'-Phosphopantothenate + L-Cysteine <=> CMP + Diphosphate + (R)-4'-Phosphopantothenoyl-L-cysteine (R04231, EC 6.3.2.5). Catalysed by phosphopantothenoylcysteine decarboxylase / phosphopantothenate---cysteine ligase: Saci_0458.
(6) (R)-4'-Phosphopantothenoyl-L-cysteine <=> Pantetheine 4'-phosphate. (R)-4'-Phosphopantothenoyl-L-cysteine <=> Pantetheine 4'-phosphate + CO2 (R03269, EC 4.1.1.36). Catalysed by phosphopantothenoylcysteine decarboxylase / phosphopantothenate---cysteine ligase: Saci_0458.
(7) Pantetheine 4'-phosphate <=> Dephospho-CoA. Reaction R03035. No gene is listed for this step.
(8) Dephospho-CoA <=> CoA. GTP + Dephospho-CoA <=> GDP + CoA (R12608, EC 2.7.1.237). Catalysed by GTP-dependent dephospho-CoA kinase: Saci_0836.

Cobalamin biosynthesis, aerobic, uroporphyrinogen III => precorrin 2 => cobyrinate a,c-diamide (module M00925, partly present)
(1) Uroporphyrinogen III <=> Precorrin 2. Reaction R03194 (Saci_0914, uroM), as in step 1 of module M00924.
(2) Precorrin 2 <=> Precorrin 3A. S-Adenosyl-L-methionine + Precorrin 2 <=> S-Adenosyl-L-homocysteine + Precorrin 3A + H+ (R03948, EC 2.1.1.130). Catalysed by precorrin-2/cobalt-factor-2 C20-methyltransferase: Saci_0395.
(3) Precorrin 3A <=> Precorrin 3B. Reaction R05217. No gene is listed for this step.
(4) Precorrin 3B <=> Precorrin 4. S-Adenosyl-L-methionine + Precorrin 3B <=> S-Adenosyl-L-homocysteine + Precorrin 4 (R05180, EC 2.1.1.131). Catalysed by precorrin-3B C17-methyltransferase / cobalt-factor III methyltransferase: Saci_0398.
(5) Precorrin 4 <=> Precorrin 5. S-Adenosyl-L-methionine + Precorrin 4 <=> S-Adenosyl-L-homocysteine + Precorrin 5 (R05181, EC 2.1.1.133). Catalysed by precorrin-4/cobalt-precorrin-4 C11-methyltransferase: Saci_0394.
(6) Precorrin 5 <=> Precorrin 6X. Reaction R05219. No gene is listed for this step.
(7) Precorrin 6X <=> Precorrin 6Y. Reaction R05150. No gene is listed for this step.
(8) Precorrin 6Y <=> Precorrin 8X. Reaction R05149. No gene is listed for this step.
(9) Precorrin 8X <=> Hydrogenobyrinate (R05177, EC 5.4.99.61). Catalysed by precorrin-8X/cobalt-precorrin-8 methylmutase: Saci_0399.
(10) Hydrogenobyrinate <=> Hydrogenobyrinate a,c diamide. Hydrogenobyrinate + 2 L-Glutamine + 2 ATP + 2 H2O <=> Hydrogenobyrinate a,c diamide + 2 Orthophosphate + 2 L-Glutamate + 2 ADP (R05224, EC 6.3.5.9). Catalysed by cobyrinic acid a,c-diamide synthase: Saci_0825.
(11) Hydrogenobyrinate a,c diamide <=> Cob(II)yrinate a,c diamide. Reaction R05227. No gene is listed for this step.

PreQ1 biosynthesis, GTP => 7-Aminomethyl-7-deazaguanine (module M00988, partly present)
(1) GTP <=> Formamidopyrimidine nucleoside triphosphate. GTP + H2O <=> Formamidopyrimidine nucleoside triphosphate (R00428, EC 3.5.4.16). Catalysed by GTP cyclohydrolase IA: folE (Saci_1481).
(2) Formamidopyrimidine nucleoside triphosphate <=> 2,5-Diaminopyrimidine nucleoside triphosphate. Formamidopyrimidine nucleoside triphosphate + H2O <=> 2,5-Diaminopyrimidine nucleoside triphosphate + Formate (R05046, EC 3.5.4.16). Catalysed by GTP cyclohydrolase IA: folE.
(3) 2,5-Diaminopyrimidine nucleoside triphosphate <=> 2,5-Diamino-6-(5'-triphosphoryl-3',4'-trihydroxy-2'-oxopentyl)-amino-4-oxopyrimidine (R05048, EC 3.5.4.16). Catalysed by GTP cyclohydrolase IA: folE.
(4) 2,5-Diamino-6-(5'-triphosphoryl-3',4'-trihydroxy-2'-oxopentyl)-amino-4-oxopyrimidine <=> 7,8-Dihydroneopterin 3'-triphosphate. 7,8-Dihydroneopterin 3'-triphosphate + H2O <=> 2,5-Diamino-6-(5'-triphosphoryl-3',4'-trihydroxy-2'-oxopentyl)-amino-4-oxopyrimidine (R04639, EC 3.5.4.16). Catalysed by GTP cyclohydrolase IA: folE.
(5) 7,8-Dihydroneopterin 3'-triphosphate <=> 6-Carboxy-5,6,7,8-tetrahydropterin. Reaction R09959. No gene is listed for this step.
(6) 6-Carboxy-5,6,7,8-tetrahydropterin <=> 7-Carboxy-7-carbaguanine. 6-Carboxy-5,6,7,8-tetrahydropterin <=> 7-Carboxy-7-carbaguanine + Ammonia (R10002, EC 4.3.99.3). Catalysed by 7-carboxy-7-deazaguanine synthase: Saci_1604.
(7) 7-Carboxy-7-carbaguanine <=> 7-Cyano-7-carbaguanine. 2 ATP + Ammonia + 7-Carboxy-7-carbaguanine <=> 2 AMP + 2 Diphosphate + 7-Cyano-7-carbaguanine (R09978, EC 6.3.4.20). Catalysed by 7-cyano-7-deazaguanine synthase: Saci_0280.
(8) 7-Cyano-7-carbaguanine <=> 7-Aminomethyl-7-carbaguanine. Reaction R07605. No gene is listed for this step.

Methylcitrate cycle (module M00982, partly present)
(1) Oxaloacetate + Propanoyl-CoA <=> 2-Methylcitrate. Reaction R00931. No gene is listed for this step.
(2) 2-Methylcitrate <=> 2-Methyl-trans-aconitate. Reaction R11263. No gene is listed for this step.
(3) 2-Methyl-trans-aconitate <=> (Z)-But-2-ene-1,2,3-tricarboxylate. Reaction R11264. No gene is listed for this step.
Alternative to steps 2-3: 2-Methylcitrate <=> (Z)-But-2-ene-1,2,3-tricarboxylate. 2-Methylcitrate <=> (Z)-But-2-ene-1,2,3-tricarboxylate + H2O (R04424, EC 4.2.1.79). Catalysed by 2-methylcitrate dehydratase: Saci_0245.
(4) (Z)-But-2-ene-1,2,3-tricarboxylate <=> (2S,3R)-3-Hydroxybutane-1,2,3-tricarboxylate. (2S,3R)-3-Hydroxybutane-1,2,3-tricarboxylate <=> (Z)-But-2-ene-1,2,3-tricarboxylate + H2O (R04425, EC 4.2.1.99). Catalysed by aconitate hydratase A / 2-methylisocitrate dehydratase: acnA.
(5) (2S,3R)-3-Hydroxybutane-1,2,3-tricarboxylate <=> Succinate. (2S,3R)-3-Hydroxybutane-1,2,3-tricarboxylate <=> Pyruvate + Succinate (R00409, EC 4.1.3.30). Catalysed by isocitrate/methylisocitrate lyase: aceA; methylisocitrate lyase: Saci_0244.
(6) Succinate <=> Fumarate. Reaction R02164 (sdhA, sdhB, sdhC, sdhD), as in step 8 of module M00009.
(7) Fumarate <=> (S)-Malate. Reaction R01082 (fumC), as in step 9 of module M00009.
(8) (S)-Malate <=> Oxaloacetate. Reaction R00342 (Saci_0246), as in step 10 of module M00009.

Formaldehyde assimilation, serine pathway (module M00346, partly present)
(1) Glycine <=> L-Serine. 5,10-Methylenetetrahydrofolate + Glycine + H2O <=> Tetrahydrofolate + L-Serine (R00945, EC 2.1.2.1). Catalysed by glycine hydroxymethyltransferase: glyA (Saci_1358).
(2) L-Serine <=> Hydroxypyruvate. Reaction R00588. No gene is listed for this step.
(3) Hydroxypyruvate <=> D-Glycerate. Reaction R01388. No gene is listed for this step.
(4) D-Glycerate <=> 2-Phospho-D-glycerate. D-Glycerate + ATP <=> 2-Phospho-D-glycerate + ADP (R08572, EC 2.7.1.165). Catalysed by glycerate 2-kinase: Saci_0113.
(5) 2-Phospho-D-glycerate <=> Phosphoenolpyruvate. Reaction R00658 (eno), as in step 2 of module M00003.
(6) Phosphoenolpyruvate <=> Oxaloacetate. Reaction R00345 (Saci_0059), as in step 3 of module M00374.
(7) Oxaloacetate <=> (S)-Malate. Reaction R00342 (Saci_0246), as in step 10 of module M00009.
(8) (S)-Malate <=> L-Malyl-CoA. Reaction R01256. No gene is listed for this step.
(9) L-Malyl-CoA <=> Glyoxylate. Reaction R00473. No gene is listed for this step.
(10) Glyoxylate <=> Glycine. Reaction R00588. No gene is listed for this step.

NAD biosynthesis, aspartate => quinolinate => NAD (module M00115, partly present)
(1) L-Aspartate <=> Iminoaspartate. L-Aspartate + Oxygen <=> Iminoaspartate + Hydrogen peroxide (R00481, EC 1.4.3.16). Catalysed by L-aspartate oxidase: nadB (Saci_0549).
(2) Iminoaspartate <=> Quinolinate. Quinolinate + 2 H2O + Orthophosphate <=> Iminoaspartate + Glycerone phosphate (R04292, EC 2.5.1.72). Catalysed by quinolinate synthase: nadA (Saci_0023).
(3) Quinolinate <=> Nicotinate D-ribonucleotide. Nicotinate D-ribonucleotide + Diphosphate + CO2 <=> Quinolinate + 5-Phospho-alpha-D-ribose 1-diphosphate (R03348, EC 2.4.2.19). Catalysed by nicotinate-nucleotide pyrophosphorylase (carboxylating): Saci_0547.
(4) Nicotinate D-ribonucleotide <=> Deamino-NAD+. ATP + Nicotinate D-ribonucleotide <=> Diphosphate + Deamino-NAD+ (R03005, EC 2.7.7.1). Catalysed by nicotinamide-nucleotide adenylyltransferase: nadM (Saci_0300), Saci_0720.
(5) Deamino-NAD+ <=> NAD+. ATP + Deamino-NAD+ + Ammonia <=> AMP + Diphosphate + NAD+ (R00189, EC 6.3.1.5). Catalysed by NAD+ synthase: nadE (Saci_0009).

Pyrimidine deoxyribonucleotide biosynthesis, UDP => dTTP (module M00938, partly present)
(1) UDP <=> dUDP. Reaction R02018 (nrd, Saci_1112, Saci_2188, Saci_2212, Saci_2220), as in step 7 of module M00053.
(2) dUDP <=> dUTP. Reaction R02331 (Saci_0696), as in step 8 of module M00053.
(3) dUTP <=> dUMP. Reaction R02100. No gene is listed for this step.
(4) dUMP <=> dTMP. 5,10-Methylenetetrahydrofolate + dUMP + NADPH + H+ <=> Tetrahydrofolate + dTMP + NADP+ (R06613, EC 2.1.1.148). Catalysed by thymidylate synthase (FAD): thyX (Saci_2347).
(5) dTMP <=> dTDP. ATP + dTMP <=> ADP + dTDP (R02094, EC 2.7.4.9). Catalysed by dTMP kinase: Saci_0893, Saci_2019, Saci_2020.
(6) dTDP <=> dTTP. ATP + dTDP <=> ADP + dTTP (R02093, EC 2.7.4.6). Catalysed by nucleoside-diphosphate kinase: Saci_0696.

Riboflavin biosynthesis, fungi, GTP => riboflavin/FMN/FAD (module M00911, partly present)
(1) GTP <=> 2,5-Diamino-6-(5-phospho-D-ribosylamino)pyrimidin-4(3H)-one. Reaction R00425. No gene is listed for this step.
(2) 2,5-Diamino-6-(5-phospho-D-ribosylamino)pyrimidin-4(3H)-one => 2,5-Diamino-6-(5-phospho-D-ribitylamino)pyrimidin-4(3H)-one. 2,5-Diamino-6-(5-phospho-D-ribosylamino)pyrimidin-4(3H)-one + NADH + H+ <=> 2,5-Diamino-6-(5-phospho-D-ribitylamino)pyrimidin-4(3H)-one + NAD+ (R09375, EC 1.1.1.302). Catalysed by 2,5-diamino-6-(ribosylamino)-4(3H)-pyrimidinone 5'-phosphate reductase: rib7 (Saci_2164). Alternatively: 2,5-Diamino-6-(5-phospho-D-ribosylamino)pyrimidin-4(3H)-one + NADPH + H+ <=> 2,5-Diamino-6-(5-phospho-D-ribitylamino)pyrimidin-4(3H)-one + NADP+ (R09376, EC 1.1.1.302). Catalysed by 2,5-diamino-6-(ribosylamino)-4(3H)-pyrimidinone 5'-phosphate reductase: rib7.
(3) 2,5-Diamino-6-(5-phospho-D-ribitylamino)pyrimidin-4(3H)-one <=> 5-Amino-6-(5'-phospho-D-ribitylamino)uracil. Reaction R09377. No gene is listed for this step.
(4) 5-Amino-6-(5'-phospho-D-ribitylamino)uracil <=> 5-Amino-6-(1-D-ribitylamino)uracil. Reaction R07280. No gene is listed for this step.
(5) New starting compound: D-Ribulose 5-phosphate <=> L-3,4-Dihydroxybutan-2-one 4-phosphate. D-Ribulose 5-phosphate <=> L-3,4-Dihydroxybutan-2-one 4-phosphate + Formate (R07281, EC 4.1.99.12). Catalysed by 3,4-dihydroxy 2-butanone 4-phosphate synthase: Saci_0822.
(6) 5-Amino-6-(1-D-ribitylamino)uracil + L-3,4-Dihydroxybutan-2-one 4-phosphate <=> 6,7-Dimethyl-8-(D-ribityl)lumazine. 5-Amino-6-(1-D-ribitylamino)uracil + L-3,4-Dihydroxybutan-2-one 4-phosphate <=> 6,7-Dimethyl-8-(D-ribityl)lumazine + 2 H2O + Orthophosphate (R04457, EC 2.5.1.78). Catalysed by 6,7-dimethyl-8-ribityllumazine synthase: ribH (Saci_0820).
(7) 6,7-Dimethyl-8-(D-ribityl)lumazine <=> Riboflavin. 2 6,7-Dimethyl-8-(D-ribityl)lumazine <=> Riboflavin + 5-Amino-6-(1-D-ribitylamino)uracil (R00066, EC 2.5.1.9). Catalysed by riboflavin synthase: Saci_0821.
(8) Riboflavin <=> FMN. Reaction R00549. No gene is listed for this step.
(9) FMN <=> FAD. ATP + FMN <=> Diphosphate + FAD (R00161, EC 2.7.7.2). Catalysed by FAD synthetase: Saci_1333.

Phenylalanine biosynthesis, chorismate => phenylpyruvate => phenylalanine (module M00024, partly present)
(1) Chorismate <=> Prephenate (R01715, EC 5.4.99.5). Catalysed by chorismate mutase / prephenate dehydrogenase: Saci_0182.
(2) Prephenate <=> Phenylpyruvate. Prephenate <=> Phenylpyruvate + H2O + CO2 (R01373, EC 4.2.1.51, 4.2.1.91). Catalysed by cyclohexadienyl dehydratase: Saci_0712.
(3) Phenylpyruvate <=> L-Phenylalanine. L-Phenylalanine + 2-Oxoglutarate <=> Phenylpyruvate + L-Glutamate (R00694, EC 2.6.1.1, 2.6.1.9). Catalysed by aspartate aminotransferase: aspB (Saci_1428); histidinol-phosphate aminotransferase: Saci_0454, hisC.

Tyrosine biosynthesis, chorismate => HPP => tyrosine (module M00025, partly present)
(1) Chorismate <=> Prephenate. Reaction R01715 (Saci_0182), as in step 1 of module M00024.
(2) Prephenate <=> 3-(4-Hydroxyphenyl)pyruvate. Prephenate + NAD+ <=> 3-(4-Hydroxyphenyl)pyruvate + CO2 + NADH + H+ (R01728, EC 1.3.1.12). Catalysed by chorismate mutase / prephenate dehydrogenase: Saci_0182.
(3) 3-(4-Hydroxyphenyl)pyruvate <=> L-Tyrosine. L-Tyrosine + 2-Oxoglutarate <=> 3-(4-Hydroxyphenyl)pyruvate + L-Glutamate (R00734, EC 2.6.1.1, 2.6.1.9). Catalysed by aspartate aminotransferase: aspB; histidinol-phosphate aminotransferase: Saci_0454, hisC.

Methionine degradation (module M00035, partly present)
(1) L-Methionine <=> S-Adenosyl-L-methionine. Orthophosphate + Diphosphate + S-Adenosyl-L-methionine <=> ATP + L-Methionine + H2O (R00177, EC 2.5.1.6). Catalysed by S-adenosylmethionine synthetase: matT (Saci_0798).
(2) S-Adenosyl-L-methionine <=> S-Adenosyl-L-homocysteine. S-Adenosyl-L-methionine + DNA cytosine <=> S-Adenosyl-L-homocysteine + 5-Methylcytosine in DNA (R04858, EC 2.1.1.37). Catalysed by DNA (cytosine-5)-methyltransferase 1: Saci_0651.
(3) S-Adenosyl-L-homocysteine <=> L-Homocysteine. S-Adenosyl-L-homocysteine + H2O <=> Adenosine + L-Homocysteine (R00192, EC 3.13.2.1). Catalysed by adenosylhomocysteinase: ahcY (Saci_0646).
(4) L-Serine + L-Homocysteine <=> L-Cystathionine. Reaction R01290. No gene is listed for this step.

Guanine ribonucleotide biosynthesis, IMP => GDP,GTP (module M00050, partly present)
(1) IMP <=> Xanthosine 5'-phosphate. Reaction R01130. No gene is listed for this step.
(2) Xanthosine 5'-phosphate <=> GMP. ATP + Xanthosine 5'-phosphate + Ammonia <=> AMP + Diphosphate + GMP (R01230, EC 6.3.5.2). Catalysed by GMP synthase (glutamine-hydrolysing): Saci_0414, Saci_0548. Alternatively: ATP + Xanthosine 5'-phosphate + L-Glutamine + H2O <=> AMP + Diphosphate + GMP + L-Glutamate (R01231, EC 6.3.5.2). Catalysed by GMP synthase (glutamine-hydrolysing): Saci_0414, Saci_0548.
(3) GMP <=> GDP. Reaction R00332. No gene is listed for this step.
(4) GDP <=> GTP. ATP + GDP <=> ADP + GTP (R00330, EC 2.7.4.6). Catalysed by nucleoside-diphosphate kinase: Saci_0696.

Polyamine biosynthesis, arginine => agmatine => putrescine => spermidine (module M00133, partly present)
(1) L-Arginine <=> Agmatine. Reaction R00566. No gene is listed for this step.
(2) Agmatine <=> Putrescine. Agmatine + H2O <=> Putrescine + Urea (R01157, EC 3.5.3.11). Catalysed by agmatinase: Saci_0863, Saci_2134.
(3) New starting compound: S-Adenosyl-L-methionine <=> S-Adenosylmethioninamine. S-Adenosyl-L-methionine + H+ <=> S-Adenosylmethioninamine + CO2 (R00178, EC 4.1.1.50). Catalysed by S-adenosylmethionine decarboxylase: sph1 (Saci_1363), Saci_1568.
(4) S-Adenosylmethioninamine + Putrescine <=> Spermidine. S-Adenosylmethioninamine + Putrescine <=> 5'-Methylthioadenosine + Spermidine (R01920, EC 2.5.1.16). Catalysed by spermidine synthase: Saci_0643.

Pentose phosphate pathway, non-oxidative phase, fructose-6P => ribose-5P (module M00007, partly present)
(1) D-Fructose 6-phosphate + D-Glyceraldehyde 3-phosphate <=> D-Erythrose 4-phosphate + D-Xylulose 5-phosphate (R01067, EC 2.2.1.1). Catalysed by transketolase: Saci_0180, Saci_0181.
(2) D-Erythrose 4-phosphate + D-Fructose 6-phosphate <=> Sedoheptulose 7-phosphate + D-Glyceraldehyde 3-phosphate. Reaction R08575. No gene is listed for this step.
(3) Sedoheptulose 7-phosphate + D-Glyceraldehyde 3-phosphate <=> D-Ribose 5-phosphate + D-Xylulose 5-phosphate (R01641, EC 2.2.1.1). Catalysed by transketolase: Saci_0180, Saci_0181.
(4) D-Xylulose 5-phosphate <=> D-Ribulose 5-phosphate. Reaction R01529. No gene is listed for this step.
(5) D-Ribulose 5-phosphate <=> D-Ribose 5-phosphate. Reaction R01056 (rpiA), as in step 3 of module M00580.

Isoleucine biosynthesis, pyruvate => 2-oxobutanoate (module M00535, partly present)
(1) Pyruvate <=> (R)-2-Methylmalate. Reaction R07399. No gene is listed for this step.
(2) (R)-2-Methylmalate <=> 2-Methylmaleate. (R)-2-Methylmalate <=> 2-Methylmaleate + H2O (R03896, EC 4.2.1.35). Catalysed by 3-isopropylmalate/(R)-2-methylmalate dehydratase large subunit: leu2; 3-isopropylmalate/(R)-2-methylmalate dehydratase small subunit: leuD.
(3) 2-Methylmaleate <=> D-erythro-3-Methylmalate. 2-Methylmaleate + H2O <=> D-erythro-3-Methylmalate (R03898, EC 4.2.1.35). Catalysed by 3-isopropylmalate/(R)-2-methylmalate dehydratase large subunit: leu2; 3-isopropylmalate/(R)-2-methylmalate dehydratase small subunit: leuD.
(4) D-erythro-3-Methylmalate <=> 2-Oxobutanoate. 2-Oxobutanoate + CO2 + NADH + H+ <=> D-erythro-3-Methylmalate + NAD+ (R00994, EC 1.1.1.85). Catalysed by 3-isopropylmalate dehydrogenase: leuB.

Trehalose biosynthesis, D-glucose-1P => trehalose (module M00565, partly present)
(1) D-Glucose 1-phosphate <=> ADP-glucose. Reaction R00948. No gene is listed for this step.
(2) ADP-glucose <=> Amylose. ADP-glucose + Amylose <=> ADP + Amylose (R02421, EC 2.4.1.21). Catalysed by starch synthase: Saci_1201.
(3) Amylose <=> Starch. Reaction R02110. No gene is listed for this step.
(4) Starch <=> Maltodextrin. Starch + n H2O <=> (n+1) Maltodextrin (R11261, EC 3.2.1.68). Catalysed by isoamylase: Saci_1439.
(5) Maltodextrin <=> 1-alpha-D-[(1->4)-alpha-D-Glucosyl](n-1)-alpha-D-glucopyranoside. Reaction R01824. No gene is listed for this step.
(6) 1-alpha-D-[(1->4)-alpha-D-Glucosyl](n-1)-alpha-D-glucopyranoside <=> alpha,alpha-Trehalose. 1-alpha-D-[(1->4)-alpha-D-Glucosyl](n-1)-alpha-D-glucopyranoside + H2O <=> alpha,alpha-Trehalose + Maltodextrin (R11256, EC 3.2.1.141). Catalysed by maltooligosyltrehalose trehalohydrolase: treZ (Saci_1440).

Thiamine salvage pathway, HMP/HET => TMP (module M00899, partly present)
(1) 5-(2-Hydroxyethyl)-4-methylthiazole <=> 4-Methyl-5-(2-phosphooxyethyl)thiazole. Reaction R04448. No gene is listed for this step.
(2) New starting compound: 4-Amino-5-hydroxymethyl-2-methylpyrimidine <=> 4-Amino-2-methyl-5-(phosphooxymethyl)pyrimidine. ATP + 4-Amino-5-hydroxymethyl-2-methylpyrimidine <=> ADP + 4-Amino-2-methyl-5-(phosphooxymethyl)pyrimidine (R03471, EC 2.7.1.49). Catalysed by hydroxymethylpyrimidine kinase / phosphomethylpyrimidine kinase / thiamine-phosphate diphosphorylase: Saci_0953.
(3) 4-Amino-2-methyl-5-(phosphooxymethyl)pyrimidine <=> 4-Amino-5-hydroxymethyl-2-methylpyrimidine diphosphate. Reaction R04509 (Saci_0953), as in step 4 of module M00896.
(4) 4-Amino-5-hydroxymethyl-2-methylpyrimidine diphosphate + 4-Methyl-5-(2-phosphooxyethyl)thiazole <=> Thiamin monophosphate. 4-Amino-5-hydroxymethyl-2-methylpyrimidine diphosphate + 4-Methyl-5-(2-phosphooxyethyl)thiazole <=> Diphosphate + Thiamin monophosphate (R03223, EC 2.5.1.3). Catalysed by hydroxymethylpyrimidine kinase / phosphomethylpyrimidine kinase / thiamine-phosphate diphosphorylase: Saci_0953; thiamine-phosphate diphosphorylase: Saci_2353.

Galactose degradation, Leloir pathway, galactose => alpha-D-glucose-1P (module M00632, partly present)
(1) D-Galactose <=> alpha-D-Galactose (R10619, EC 5.1.3.3). Catalysed by aldose 1-epimerase: Saci_2185.
(2) alpha-D-Galactose <=> alpha-D-Galactose 1-phosphate. Reaction R01092. No gene is listed for this step.
(3) alpha-D-Galactose 1-phosphate + UDP-glucose <=> UDP-alpha-D-galactose + D-Glucose 1-phosphate. Reaction R00955. No gene is listed for this step.
(4) UDP-alpha-D-galactose <=> UDP-glucose. UDP-glucose <=> UDP-alpha-D-galactose (R00291, EC 5.1.3.2). Catalysed by UDP-glucose 4-epimerase: Saci_0761.

Lipoic acid biosynthesis, plants and bacteria, octanoyl-ACP => dihydrolipoyl-E2/H (module M00881, partly present)
(1) Octanoyl-[acp] <=> [Lipoyl-carrier protein E2]-N6-octanoyl-L-lysine. Reaction R12427. No gene is listed for this step.
(2) [Lipoyl-carrier protein E2]-N6-octanoyl-L-lysine <=> Enzyme N6-(dihydrolipoyl)lysine. [Lipoyl-carrier protein E2]-N6-octanoyl-L-lysine + [Fe-S] cluster scaffold protein carrying a [4Fe-4S]2+ cluster + 2 S-Adenosyl-L-methionine + 2 Reduced [2Fe-2S] ferredoxin + 8 H+ <=> Enzyme N6-(dihydrolipoyl)lysine + [Fe-S] cluster scaffold protein + 2 Hydrogen sulfide + 4 Fe2+ + 2 L-Methionine + 2 5'-Deoxyadenosine + 2 Oxidized [2Fe-2S] ferredoxin (R12423, EC 2.8.1.8). Catalysed by lipoyl synthase: lipA (Saci_0309).
(3) From the substrate of step 1: Octanoyl-[acp] <=> [Glycine cleavage system H]-N6-octanoyl-L-lysine. Reaction R12428. No gene is listed for this step.
(4) [Glycine cleavage system H]-N6-octanoyl-L-lysine <=> Dihydrolipoylprotein. [Glycine cleavage system H]-N6-octanoyl-L-lysine + [Fe-S] cluster scaffold protein carrying a [4Fe-4S]2+ cluster + 2 S-Adenosyl-L-methionine + 2 Reduced [2Fe-2S] ferredoxin + 8 H+ <=> Dihydrolipoylprotein + [Fe-S] cluster scaffold protein + 2 Hydrogen sulfide + 4 Fe2+ + 2 L-Methionine + 2 5'-Deoxyadenosine + 2 Oxidized [2Fe-2S] ferredoxin (R12424, EC 2.8.1.8). Catalysed by lipoyl synthase: lipA.

Zeaxanthin biosynthesis, lycopene => beta-carotene => zeaxanthin (module M01045, partly present)
(1) Lycopene <=> gamma-Carotene. Reaction R05341. No gene is listed for this step.
(2) gamma-Carotene <=> beta-Carotene. Reaction R03824. No gene is listed for this step.
(3) beta-Carotene => beta-Cryptoxanthin. beta-Carotene + 2 Reduced ferredoxin + H+ + Oxygen <=> beta-Cryptoxanthin + 2 Oxidized ferredoxin + H2O (R07558, EC 1.14.15.24). Catalysed by beta-carotene 3-hydroxylase: crtZ (Saci_1733).
(4) beta-Cryptoxanthin => Zeaxanthin. beta-Cryptoxanthin + 2 Reduced ferredoxin + H+ + Oxygen <=> Zeaxanthin + 2 Oxidized ferredoxin + H2O (R07559, EC 1.14.15.24). Catalysed by beta-carotene 3-hydroxylase: crtZ.

Further reactions
Acetoacetyl-[acp] <=> (3R)-3-Hydroxybutanoyl-[acyl-carrier protein]. (3R)-3-Hydroxybutanoyl-[acyl-carrier protein] + NADP+ <=> Acetoacetyl-[acp] + NADPH + H+ (R04533, EC 1.1.1.100). Catalysed by 3-oxoacyl-[acyl-carrier protein] reductase: Saci_0158, Saci_0238, gdh (Saci_1104), Saci_1308, Saci_1965.
